One subsystem of AGORA2 Fusobacterium nucleatum subsp nucleatum ATCC 23726, a genome-scale metabolic model of Fusobacterium nucleatum subsp nucleatum ATCC 23726, version 2.01: 19 reactions and 21 genes.

1. Adenosylhomocysteinase, EC 3.3.1.1
   S-Adenosyl-L-homocysteine + H2O <=> Adenosine + L-homocysteine  (cytosol)

2. Cystathionine Beta-Synthase, EC 4.2.1.22
   L-homocysteine + L-serine => L-cystathionine + H2O  (cytosol)
   Genes: 525283.3.189_5.peg or 525283.3.530_5.peg

3. cystathionine b-lyase, EC 4.4.1.8
   L-cystathionine + H2O => L-homocysteine + Ammonium + Pyruvate  (cytosol)
   Genes: 525283.3.2013_18.peg

4. 5-MethyltetrahydrofolateL-homocysteine S-methyltransferase, EC 2.1.1.13
   5-Methyltetrahydrofolate + L-homocysteine <=> H+ + L-methionine + 5,6,7,8-Tetrahydrofolate  (cytosol)
   Genes: WP_080550051.1 or C4N14_RS04185

5. Methionine Adenosyltransferase, EC 2.5.1.6
   ATP + H2O + L-methionine => S-Adenosyl-L-methionine + phosphate + Diphosphate  (cytosol)
   Genes: C4N14_RS05190

6. S-adenosyl-L-methionine:S-adenosyl-L-methionine 3-amino-3-carboxypropyltransferase
   3 S-Adenosyl-L-methionine <=> 3 5-Methylthioadenosine + 4 H+ + Nicotianamine  (cytosol)
   Genes: C4N14_RS06045

7. L-methionine-S-oxide reductase, reversible, EC 1.8.4.13, 1.8.4.14
   L-Methionine Sulfoxide + Reduced thioredoxin <=> H2O + L-methionine + Oxidized thioredoxin  (cytosol)
   Genes: C4N14_RS04325 or C4N14_RS08220

8. cysteine synthase (Thiosulfate), EC 2.5.1.47
   O-Acetyl-L-serine + Reduced thioredoxin + thiosulfate(2-) <=> Acetate + L-cysteine + H+ + Sulfite + Oxidized thioredoxin  (cytosol)
   Genes: C4N14_RS06045

9. Cysteine Desulfhydrase, EC 4.4.1.1
   L-cysteine + H2O => Hydrogen sulfide + Ammonium + Pyruvate  (cytosol)
   Genes: C4N14_RS01305

10. cysteine synthase, EC 2.5.1.47
   O-Acetyl-L-serine + Hydrogen sulfide => Acetate + L-cysteine + H+  (cytosol)
   Genes: 525283.3.189_5.peg or 525283.3.530_5.peg

11. O-Acetyl-L-homoserine succinate-lyase (adding cysteine), EC 2.5.1.48
   O-Acetyl-L-homoserine + L-cysteine => Acetate + L-cystathionine + H+  (cytosol)
   Genes: 525283.3.2012.peg

12. O-succinylhomoserine lyase reversible, EC 4.2.99.9
   L-cysteine + O-Succinyl-L-homoserine <=> L-cystathionine + H+ + Succinate  (cytosol)
   Genes: WP_005904267.1 or C4N14_RS01300

13. O-succinylhomoserine lyase (elimination), reversible, EC 4.2.99.9
   H2O + O-Succinyl-L-homoserine <=> 2-Oxobutanoate + H+ + Ammonium + Succinate  (cytosol)
   Genes: C4N14_RS01300 or WP_005904267.1

14. 3-sulfolactate bisulfite-lyase
   3-Sulfolactate <=> H+ + Pyruvate + Sulfite  (cytosol)
   Genes: WP_005902617.1 or C4N14_RS05195

15. 3-Mercaptopyruvate:Cyanide Sulfurtransferase, EC 2.8.1.2
   3-mercaptopyruvate + Sulfite => Pyruvate + thiosulfate(2-)  (cytosol)
   Genes: C4N14_RS07190

16. S-adenosylhomocysteine nucleosidase reversible, EC 3.2.2.9
   S-Adenosyl-L-homocysteine + H2O <=> Adenine + S-Ribosyl-L-homocysteine  (cytosol)
   Genes: C4N14_RS07110 and C4N14_RS07110

17. 3-Mercaptolactate:NAD+ Oxidoreductase, EC 1.1.1.27
   3-Mercaptolactate + NAD+ <=> H+ + 3-mercaptopyruvate + NADH  (cytosol)
   Genes: C4N14_RS06290 or WP_005903117.1

18. 3-Mercaptopyruvate Sulfurtransferase, EC 2.8.1.2
   hydrogen cyanide + 3-mercaptopyruvate => H+ + Pyruvate + thiocyanate  (cytosol)
   Genes: C4N14_RS07190

19. L-Serine Ammonia-Lyase Ec:4.3.1.17
   L-serine => Ammonium + Pyruvate  (cytosol)
   Genes: WP_005902886.1 or (C4N14_RS06640 and C4N14_RS06640)

Genes: C4N14_RS07110, C4N14_RS06045, C4N14_RS01305, 525283.3.189_5.peg, 525283.3.530_5.peg, 525283.3.2013_18.peg, C4N14_RS07190, C4N14_RS06290, WP_005903117.1, C4N14_RS05190, 525283.3.2012.peg, C4N14_RS04325, C4N14_RS08220, WP_080550051.1, C4N14_RS04185, WP_005904267.1, C4N14_RS01300, WP_005902617.1, C4N14_RS05195, WP_005902886.1, C4N14_RS06640

Subsystem: Methionine and cysteine metabolism